Model Exported from COBRA Toolbox (emilpaulitz/PCM), a genome-scale metabolic model of an organism or community that the file does not name: subsystems with one or two reactions (part 2 of 3)

1. 1-acyl-sn-glycerol-3-phosphate acyltransferase, EC 2.3.1.n4
   [FA0706] 16:0-acp [Hexadecanoyl-[acyl-carrier-protein]] [chloroplast] + [GP1005] LPA(16:0/0:0) [chloroplastMembrane] -> holo-[acyl-carrier-protein] [chloroplast] + [GP1001] PA(16:0/16:0) [chloroplastMembrane]
   Evidence: PMID 15169931
2. 1-acyl-sn-glycerol-3-phosphate acyltransferase, EC 2.3.1.n4
   [FA0706] 16:0-acp [Hexadecanoyl-[acyl-carrier-protein]] [chloroplast] + [GP1005] LPA(18:1(9Z)/0:0), prokaryotic [chloroplastMembrane] -> holo-[acyl-carrier-protein] [chloroplast] + [GP1001] PA(18:1(9Z)/16:0), prokaryotic [chloroplastMembrane]
   Evidence: PMID 15169931
Subsystem: phosphatidic acid synthesis, chloroplast

1. CDP-diacylglycerol synthase, EC 2.7.7.41
   Cytidine triphosphate [chloroplast] + H+, proton [chloroplast] + [GP1001] PA(18:1(9Z)/16:0), prokaryotic [chloroplastMembrane] -> Diphosphate, Pyrophosphate [chloroplast] + [GP1301] CDP-DG(18:1(9Z)/16:0), prokaryotic [chloroplastMembrane]
Subsystem: CDP-diacylglycerol synthesis, chloroplast

1. sn-2 acyl-lipid omega-3 desaturase, chloroplastic, EC 1.14.19.35
   O2, oxygen [chloroplast] + 2 H+, proton [chloroplast] + 2 Reduced ferredoxin [chloroplast] + [GP0401] PG(18:2(9Z,12Z)/16:1(3E)), prokaryotic [chloroplastMembrane] -> 2 H2O, water [chloroplast] + 2 Oxidized ferredoxin [chloroplast] + [GP0401] PG(18:3(9Z,12Z,15Z)/16:1(3E)), prokaryotic [chloroplastMembrane]
   Genes: HHK36_016185 or HHK36_018847
   Evidence: PMID 15545277
2. phosphatidylglycerol-phosphate phosphatase, EC 3.1.3.27
   H2O, water [chloroplast] + [GP0501] PGP(18:1(9Z)/16:0), prokaryotic [chloroplastMembrane] -> Orthophosphate [chloroplast] + [GP0401] PG(18:1(9Z)/16:0), prokaryotic [chloroplastMembrane]
Subsystem: phosphatidylglycerol synthesis, chloroplast

1. phosphatidylglycerol-phosphate synthase, EC 2.7.8.5
   sn-Glycerol 3-phosphate [chloroplast] + [GP1301] CDP-DG(18:1(9Z)/16:0), prokaryotic [chloroplastMembrane] -> Cytidine 5-monophosphate [chloroplast] + H+, proton [chloroplast] + [GP0501] PGP(18:1(9Z)/16:0), prokaryotic [chloroplastMembrane]
   Genes: lcl_JABCRI010000013.1_prot_KAF8395040.1_261
Subsystem: phosphatidylglycerophosphate synthesis, chloroplast

1. sn-2 acyl-lipid omega-3 desaturase, chloroplastic, EC 1.14.19.35
   O2, oxygen [chloroplast] + 2 H+, proton [chloroplast] + 2 Reduced ferredoxin [chloroplast] + [GL0501] SQDG(18:2(9Z,12Z)/16:0), prokaryotic [chloroplastMembrane] -> 2 H2O, water [chloroplast] + 2 Oxidized ferredoxin [chloroplast] + [GL0501] SQDG(18:3(9Z,12Z,15Z)/16:0), prokaryotic [chloroplastMembrane]
   Genes: HHK36_016185 or HHK36_018847
   Evidence: PMID 15545277
Subsystem: sulfolipid synthesis, prokaryotic pathway

1. sulfoquinovosyl transferase, EC 2.4.1.-
   UDP-6-sulfoquinovose [chloroplast] + [GL0201] DG(16:0/18:2(9Z,12Z)), eukaryotic [chloroplastMembrane] -> Uridine diphosphate [chloroplast] + H+, proton [chloroplast] + [GL0501] SQDG(16:0/18:2(9Z,12Z)), eukaryotic [chloroplastMembrane]
2. sn-2 acyl-lipid omega-3 desaturase, chloroplastic, EC 1.14.19.35
   O2, oxygen [chloroplast] + 2 H+, proton [chloroplast] + 2 Reduced ferredoxin [chloroplast] + [GL0501] SQDG(16:0/18:2(9Z,12Z)), eukaryotic [chloroplastMembrane] -> 2 H2O, water [chloroplast] + 2 Oxidized ferredoxin [chloroplast] + [GL0501] SQDG(16:0/18:3(9Z,12Z,15Z)), eukaryotic [chloroplastMembrane]
   Genes: HHK36_016185 or HHK36_018847
   Evidence: PMID 15545277
Subsystem: sulfolipid synthesis, eukaryotic pathway

1. UDP-sulfoquinovose synthase, EC 3.13.1.1
   UDP-Glucose + H+, proton + Sulfite -> H2O, water + UDP-6-sulfoquinovose  (chloroplast)
Subsystem: MetaCyc:sulfoquinovosyl diacylglycerol biosynthesis

1. ATP:glycerol 3-phosphotransferase, EC 2.7.1.30
   Adenosine 5-triphosphate + Glycerol <-> Adenosine 5-diphosphate + H+, proton + sn-Glycerol 3-phosphate  (chloroplast)
   Genes: Potri.009G122300 or Potri.003G030900
   Note: Evidence and GPR from Uniprot or BRENDA
2. UDP-sulfoquinovose synthase, EC 3.13.1.1
   UDP-Glucose + H+, proton + Sulfite -> H2O, water + UDP-6-sulfoquinovose  (chloroplast)
Subsystem: glycerolipid metabolism

1. heat Inducible Lipase, EC 3.1.1.-
   H2O, water [chloroplast] + [GL0501] MGDG(18:2(9Z,12Z)_18:3(9Z,12Z,15Z)) [chloroplastMembrane] -> H+, proton [chloroplast] + [FA0101] FA 18:3(9Z,12Z,15Z) [chloroplastMembrane] + [GL0401] MGMG(0:0/18:2(9Z,12Z)) [chloroplast]
Subsystem: lipid remodeling, heat shock stress

1. 13-lipoperoxidase, EC 1.13.11.12
   O2, oxygen [chloroplast] + [FA0101] FA 18:3(9Z,12Z,15Z) [chloroplastMembrane] -> [FA0200] FA 18:3;O2 [(9Z,11E,15Z)-(13S)-Hydroperoxyoctadeca-9,11,15-trienoate] [chloroplastMembrane]
   Genes: HHK36_029461
2. rxn07654, EC 1.13.11.12
   O2, oxygen + (9Z,12Z,15Z)-Octadecatrienoic acid -> 9(S)-HPOT  (chloroplast)
   Genes: HHK36_029461
   Note: Imported from aragem model, gpr from Uniprot
Subsystem: MetaCyc:alpha-linolenate metabolites biosynthesis

1. 13-lipoperoxidase, EC 1.13.11.12
   O2, oxygen [chloroplast] + [FA0101] FA 18:3(9Z,12Z,15Z) [chloroplastMembrane] -> [FA0200] FA 18:3;O2 [(9Z,11E,15Z)-(13S)-Hydroperoxyoctadeca-9,11,15-trienoate] [chloroplastMembrane]
   Genes: HHK36_029461
Subsystem: MetaCyc:traumatin and (Z)-3-hexen-1-yl acetate biosynthesis

1. dimethylallyltranstransferase_d0, EC 2.5.1.1
   [PR0101] Isopentenyl_diphosphate + Dimethylallyl_diphosphate -> Diphosphate, Pyrophosphate + Geranyl_diphosphate  (chloroplast)
Subsystem: MetaCyc:geranyl diphosphate biosynthesis

1. dimethylallyltranstransferase_d0, EC 2.5.1.1
   [PR0101] Isopentenyl_diphosphate + Dimethylallyl_diphosphate -> Diphosphate, Pyrophosphate + Geranyl_diphosphate  (chloroplast)
2. (2E,6E)-farnesyl diphosphate synthase, EC 2.5.1.10
   [PR0101] Isopentenyl_diphosphate + Geranyl_diphosphate -> Diphosphate, Pyrophosphate + [PR010301] trans_trans-Farnesyl_diphosphate  (chloroplast)
Subsystem: MetaCyc:trans, trans-farnesyl diphosphate biosynthesis

1. (2E,6E)-farnesyl diphosphate synthase, EC 2.5.1.10
   [PR0101] Isopentenyl_diphosphate + Geranyl_diphosphate -> Diphosphate, Pyrophosphate + [PR010301] trans_trans-Farnesyl_diphosphate  (chloroplast)
Subsystem: MetaCyc:polyisoprenoid biosynthesis

1. geranylgeranyl pyrophosphate synthetase d0, EC 2.5.1.29
   [PR0101] Isopentenyl_diphosphate + [PR010301] trans_trans-Farnesyl_diphosphate <-> Diphosphate, Pyrophosphate + Geranylgeranyl_diphosphate  (chloroplast)
Subsystem: MetaCyc:geranylgeranyl diphosphate biosynthesis

1. geranylgeranyl pyrophosphate synthetase d0, EC 2.5.1.29
   [PR0101] Isopentenyl_diphosphate + [PR010301] trans_trans-Farnesyl_diphosphate <-> Diphosphate, Pyrophosphate + Geranylgeranyl_diphosphate  (chloroplast)
Subsystem: MetaCyc:plaunotol biosynthesis

1. Alternative NAD(P)H-ubiquinone oxidoreductase C1, EC 1.10.3.11
   O2, oxygen + 2 Plastoquinol-9 -> 2 H2O, water + 2 Plastoquinone-9  (chloroplast)
   Genes: HHK36_023916
Subsystem: Redox cofactors

1. carotenoid psi-end group lyase (decyclizing); 5.5.1.18
   Lycopene -> delta-Carotene  (chloroplast)
2. carotenoid beta-end group lyase (decyclizing); 5.5.1.19
   delta-Carotene -> alpha-Carotene  (chloroplast)
   Genes: lcl_JABCRI010000007.1_prot_KAF8403597.1_1149
Subsystem: MetaCyc:alpha-carotene biosynthesis

1. carotenoid beta-end group lyase (decyclizing); 5.5.1.19
   delta-Carotene -> alpha-Carotene  (chloroplast)
   Genes: lcl_JABCRI010000007.1_prot_KAF8403597.1_1149
Subsystem: MetaCyc:lutein biosynthesis

1. L-aspartate:L-glutamine amido-ligase (AMP-forming), EC 6.3.5.4
   H2O, water + Adenosine 5-triphosphate + Aspartate + Glutamine -> Diphosphate, Pyrophosphate + Adenosine 5-monophosphate + Glutamate + H+, proton + L-Asparagine  (chloroplast)
Subsystem: MetaCyc:L-asparagine biosynthesis I

1. NADPH:NAD+ oxidoreductase
   NAD+ + NADPH <-> NADH + NADP+  (chloroplast)
2. ATP:NADH 2'-phosphotransferase, EC 2.7.1.86
   Adenosine 5-triphosphate + NADH -> NADPH + Adenosine 5-diphosphate + H+, proton  (chloroplast)
   Genes: Potri.001G256100 or Potri.009G051500 or Potri.T085300 or Potri.011G104400 or Potri.T085900
   Note: Evidence and GPR from Uniprot or BRENDA
Subsystem: MetaCyc:NAD(P)/NADPH interconversion

1. chorismate:L-glutamine aminotransferase; 2.6.1.85
   Glutamine + H+, proton + Chorismate -> Glutamate + 4-Amino-4-deoxychorismate  (chloroplast)
2. 4-amino-4-deoxychorismate pyruvate-lyase; 4.1.3.38
   4-Amino-4-deoxychorismate -> Pyruvate + H+, proton + 4-Aminobenzoate; p-ABA  (chloroplast)
Subsystem: MetaCyc:4-aminobenzoate biosynthesis I

1. 2-isopentenyl-diphosphate:AMP delta2-isopentenyltransferase, EC 2.5.1.27
   Adenosine 5-monophosphate + 2 H+, proton + Dimethylallyl_diphosphate -> Diphosphate, Pyrophosphate + N6-Prenyladenosine 5'-phosphate  (chloroplast)
Subsystem: MetaCyc:trans-zeatin biosynthesis

1. L-tyrosine:2-oxoglutarate aminotransferase, EC 2.6.1.1, 2.6.1.9
   alpha-Ketoglutarate, 2-Oxoglutarate + H+, proton + L-Tyrosine <-> Glutamate + 3-(4-Hydroxyphenyl)pyruvate  (chloroplast)
   Genes: HHK36_009434 or HHK36_013857 or lcl_JABCRI010000009.1_prot_KAF8400558.1_449 or lcl_JABCRI010000009.1_prot_KAF8400806.1_697 or lcl_JABCRI010000019.1_prot_KAF8388972.1_317
Subsystem: MetaCyc:3-(4-hydroxyphenyl)pyruvate biosynthesis

1. L-cysteinylglycine dipeptidase, EC 3.4.11.1, 3.4.11.2, 3.4.11.23, 3.4.13.-
   H2O, water + Cys-Gly -> Glycine + Cysteine  (chloroplast)
   Genes: HHK36_021269
   Note: Imported from aragem model, gpr from Uniprot
2. 5-oxo-L-proline amidohydrolase (ATP-hydrolysing), EC 3.5.2.9
   2 H2O, water + Adenosine 5-triphosphate + 5-Oxoproline -> Adenosine 5-diphosphate + Orthophosphate + Glutamate + 2 H+, proton  (chloroplast)
   Genes: Potri.017G124400 or Potri.004G091000
   Note: Evidence and GPR from Uniprot or BRENDA
Subsystem: MetaCyc:gamma-glutamyl cycle

1. L-cysteinylglycine dipeptidase, EC 3.4.11.1, 3.4.11.2, 3.4.11.23, 3.4.13.-
   H2O, water + Cys-Gly -> Glycine + Cysteine  (chloroplast)
   Genes: HHK36_021269
   Note: Imported from aragem model, gpr from Uniprot
Subsystem: MetaCyc:glutathione degradation

1. GTP:uridine 5'-phosphotransferase, EC 2.7.1.48
   Guanosine triphosphate + Uridine -> Guanosine diphosphate + H+, proton + Uridine 5-phosphate  (chloroplast)
   Genes: lcl_JABCRI010000003.1_prot_KAF8409787.1_1243
   Note: Imported from aragem model, gpr from Uniprot
2. UMP:diphosphate phospho-alpha-D-ribosyltransferase, EC 2.4.2.9
   Diphosphate, Pyrophosphate + Uridine 5-phosphate <-> Uracil + 5-Phosphoribosyl 1-pyrophosphate  (chloroplast)
   Genes: HHK36_019113
Subsystem: MetaCyc:pyrimidine salvage pathway

1. 1D-myo-inositol 1-phosphate phosphohydrolase, EC 3.1.3.25
   H2O, water + Inositol 1-phosphate -> Orthophosphate + 2 H+, proton + myo-Inositol  (chloroplast)
   Genes: HHK36_010187
   Note: Imported from aragem model, gpr from Uniprot
Subsystem: MetaCyc:phytate degradation I

1. 1D-myo-inositol 4-phosphate phosphohydrolase, EC 3.1.3.25
   H2O, water + myo-Inositol 4-phosphate -> Orthophosphate + 2 H+, proton + myo-Inositol  (chloroplast)
   Genes: HHK36_010187
   Note: Imported from aragem model, gpr from Uniprot
Subsystem: MetaCyc:D-myo-inositol (1,4,5)-trisphosphate degradation

1. 1D-myo-inositol 3-phosphate phosphohydrolase, EC 3.1.3.25
   H2O, water + 1D-myo-Inositol 3-phosphate -> Orthophosphate + 2 H+, proton + myo-Inositol  (chloroplast)
   Genes: HHK36_010187
   Note: Imported from aragem model, gpr from Uniprot
Subsystem: MetaCyc:myo-inositol biosynthesis

1. ATP:dGDP phosphotransferase, EC 2.7.4.6
   Adenosine 5-triphosphate + H+, proton + dGDP -> Adenosine 5-diphosphate + dGTP  (chloroplast)
   Genes: HHK36_007521 or HHK36_015720 or HHK36_015745
Subsystem: MetaCyc:guanosine deoxyribonucleotides de novo biosynthesis I

1. 2-oxoadipate dehydrogenase complex, EC 1.2.1.-
   NAD+ + CoA + 3 H+, proton + 2-Oxoadipate -> NADH + CO2, carbon dioxide + Glutaryl-CoA  (chloroplast)
   Genes: lcl_JABCRI010000001.1_prot_KAF8412675.1_628 or lcl_JABCRI010000004.1_prot_KAF8408536.1_1749 or lcl_JABCRI010000006.1_prot_KAF8404773.1_770 or lcl_JABCRI010000006.1_prot_KAF8405572.1_1569 or lcl_JABCRI010000024.1_prot_KAF8377429.1_523
   Note: Imported from aragem model, gpr from Uniprot
2. acetyl-CoA:acetyl-CoA C-acetyltransferase, EC 2.3.1.16, 2.3.1.9
   2 [FA0705] CoA 2:0 [Acetyl coenzyme A] + 4 H+, proton <-> CoA + Acetoacetyl-CoA  (chloroplast)
   Genes: lcl_JABCRI010000017.1_prot_KAF8391683.1_876
   Note: Evidence and GPR from Uniprot or BRENDA
Subsystem: MetaCyc:lysine degradation II

1. 2-oxoadipate dehydrogenase complex, EC 1.2.1.-
   NAD+ + CoA + 3 H+, proton + 2-Oxoadipate -> NADH + CO2, carbon dioxide + Glutaryl-CoA  (chloroplast)
   Genes: lcl_JABCRI010000001.1_prot_KAF8412675.1_628 or lcl_JABCRI010000004.1_prot_KAF8408536.1_1749 or lcl_JABCRI010000006.1_prot_KAF8404773.1_770 or lcl_JABCRI010000006.1_prot_KAF8405572.1_1569 or lcl_JABCRI010000024.1_prot_KAF8377429.1_523
   Note: Imported from aragem model, gpr from Uniprot
Subsystem: MetaCyc:lysine degradation III

1. ATP:dTDP phosphotransferase, EC 2.7.4.6
   Adenosine 5-triphosphate + H+, proton + dTDP <-> Adenosine 5-diphosphate + dTTP  (chloroplast)
   Genes: HHK36_007521 or HHK36_015720 or HHK36_015745
2. ATP:dCDP phosphotransferase, EC 2.7.4.6
   Adenosine 5-triphosphate + H+, proton + dCDP <-> Adenosine 5-diphosphate + dCTP  (chloroplast)
   Genes: HHK36_007521 or HHK36_015720 or HHK36_015745
Subsystem: MetaCyc:pyrimidine deoxyribonucleotide phosphorylation

1. 2-methyl-4-amino-5-hydroxymethylpyrimidine-diphosphate:4-methyl-5-(2-phosphoethyl)-thiazole 2-methyl-4-aminopyridine-5-methenyltransferase, EC 2.5.1.3
   4-Amino-5-hydroxymethyl-2-methylpyrimidine diphosphate + 4-Methyl-5-(2-phosphooxyethyl)thiazole -> Diphosphate, Pyrophosphate + Thiamin monophosphate  (chloroplast)
   Genes: HHK36_020596
   Note: Imported from aragem model, gpr from Uniprot
2. thiamin monophosphate phosphohydrolase, EC 3.1.3.1, 3.1.3.100, 3.1.3.2
   H2O, water + Thiamin monophosphate -> Orthophosphate + Thiamine  (chloroplast)
   Genes: HHK36_026966
   Note: Imported from aragem model, gpr from Uniprot
Subsystem: MetaCyc:thiamine diphosphate biosynthesis IV (eukaryotes)

1. aldose reductase (methylglyoxal), EC 1.1.1.-
   NADPH + H+, proton + Methylglyoxal -> NADP+ + Hydroxyacetone  (chloroplast)
   Genes: lcl_JABCRI010000002.1_prot_KAF8411044.1_1215
   Note: Imported from aragem model, gpr from Uniprot
Subsystem: MetaCyc:detoxification of reactive carbonyls in chloroplasts

1. aldose reductase (methylglyoxal), EC 1.1.1.-
   NADPH + H+, proton + Methylglyoxal -> NADP+ + Hydroxyacetone  (chloroplast)
   Genes: lcl_JABCRI010000002.1_prot_KAF8411044.1_1215
   Note: Imported from aragem model, gpr from Uniprot
Subsystem: MetaCyc:methylglyoxal degradation III

1. (R)-S-Lactoylglutathione methylglyoxal-lyase (isomerizing), EC 4.4.1.5
   (R)-S-Lactoylglutathione <-> Glutathione + H+, proton + Methylglyoxal  (chloroplast)
   Genes: HHK36_011210 or HHK36_021650
Subsystem: MetaCyc:methylglyoxal degradation I

1. (R)-S-Lactoylglutathione methylglyoxal-lyase (isomerizing), EC 4.4.1.5
   (R)-S-Lactoylglutathione <-> Glutathione + H+, proton + Methylglyoxal  (chloroplast)
   Genes: HHK36_011210 or HHK36_021650
Subsystem: MetaCyc:methylglyoxal degradation VIII

1. ATP:selenate adenylyltransferase, EC 2.7.7.4
   Adenosine 5-triphosphate + H+, proton + Selenate -> Diphosphate, Pyrophosphate + Adenylyl selenate  (chloroplast)
   Genes: HHK36_010259 or HHK36_012704 or HHK36_020568 or lcl_JABCRI010000005.1_prot_KAF8406547.1_922 or lcl_JABCRI010000006.1_prot_KAF8405355.1_1352 or lcl_JABCRI010000008.1_prot_KAF8401758.1_576
   Note: Imported from aragem model, gpr from Uniprot
Subsystem: MetaCyc:selenate reduction

1. 3-isopropylbut-3-enoyl-CoA thioesterase, EC 3.1.2.-
   H2O, water + 3-Isopropylbut-3-enoyl-CoA -> CoA + 4 H+, proton + 3-Isopropyl-3-butenoic acid  (chloroplast)
   Genes: lcl_JABCRI010000020.1_prot_KAF8388446.1_878
   Note: Imported from aragem model, gpr from Uniprot
2. 5-exo-hydroxycamphor:NAD+ oxidoreductase, EC 1.1.1.327
   NAD+ + (+)-exo-5-Hydroxycamphor -> NADH + H+, proton + (+)-Bornane-2,5-dione  (chloroplast)
   Genes: lcl_JABCRI010000002.1_prot_KAF8412007.1_2178 or lcl_JABCRI010000004.1_prot_KAF8408385.1_1598 or lcl_JABCRI010000023.1_prot_KAF8378141.1_157
   Note: Evidence and GPR from Uniprot or BRENDA
Subsystem: Pinene, camphor and geraniol degradation

1. ATP:D-fructose 6-phosphotransferase, EC 2.7.1.1, 2.7.1.4
   Adenosine 5-triphosphate + H+, proton + beta-D-Fructose <-> Adenosine 5-diphosphate + D-Fructose 6-phosphate  (chloroplast)
   Genes: HHK36_006784 or HHK36_008644
Subsystem: MetaCyc:D-sorbitol degradation I

1. geranyl-diphosphate:isopentenyl-diphosphate transtransferase (adding 7 isopentenyl units), EC 2.5.1.84
   3 H+, proton + 7 [PR0101] Isopentenyl_diphosphate + Geranyl_diphosphate -> 7 Diphosphate, Pyrophosphate + all-trans-Nonaprenyl diphosphate  (chloroplast)
   Genes: lcl_JABCRI010000002.1_prot_KAF8410985.1_1156
   Note: Imported from aragem model, gpr from Uniprot
Subsystem: MetaCyc:nonaprenyl diphosphate biosynthesis I

1. 9,15,9'-tricis-zeta-carotene cis-trans-isomerase, EC 5.2.1.12
   9,15,9'-tricis-zeta-Carotene <-> 9,9'-dicis-zeta-Carotene  (chloroplast)
   Genes: HHK36_013196
Subsystem: MetaCyc:trans-lycopene biosynthesis II (oxygenic phototrophs and green sulfur bacteria)

1. L-arginine amidinohydrolase, EC 3.5.3.1
   H2O, water + L-Arginine <-> L-Ornithine + Urea  (chloroplast)
   Genes: lcl_JABCRI010000008.1_prot_KAF8401974.1_792
   Note: Imported from aragem model, gpr from Uniprot
2. L-ornithine:2-oxo-acid aminotransferase, EC 2.6.1.13
   alpha-Ketoglutarate, 2-Oxoglutarate + L-Ornithine + H+, proton <-> Glutamate + L-glutamic  (chloroplast)
   Note: Evidence and GPR from Uniprot or BRENDA
Subsystem: MetaCyc:L-arginine degradation I (arginase pathway)

1. L-arginine amidinohydrolase, EC 3.5.3.1
   H2O, water + L-Arginine <-> L-Ornithine + Urea  (chloroplast)
   Genes: lcl_JABCRI010000008.1_prot_KAF8401974.1_792
   Note: Imported from aragem model, gpr from Uniprot
Subsystem: MetaCyc:putrescine biosynthesis III

1. chorismate hydroxymutase, EC 5.4.4.2
   2 H+, proton + Chorismate <-> Isochorismate  (chloroplast)
Subsystem: MetaCyc:salicylate biosynthesis I

1. chorismate hydroxymutase, EC 5.4.4.2
   2 H+, proton + Chorismate <-> Isochorismate  (chloroplast)
Subsystem: MetaCyc:salicylate biosynthesis II

1. chorismate hydroxymutase, EC 5.4.4.2
   2 H+, proton + Chorismate <-> Isochorismate  (chloroplast)
2. Isochorismate transporter, precursor for SA production
   Isochorismate [chloroplast] -> Isochorismate [cytosol]
Subsystem: Salicylic acid biosynthesis

1. UMP:diphosphate phospho-alpha-D-ribosyltransferase, EC 2.4.2.9
   Diphosphate, Pyrophosphate + Uridine 5-phosphate <-> Uracil + 5-Phosphoribosyl 1-pyrophosphate  (chloroplast)
   Genes: HHK36_019113
Subsystem: MetaCyc:pyrimidine nucleobases salvage I

1. 5-amino-1-(5-phospho-D-ribosyl)imidazole formate-lyase (decarboxylating, 4-amino-2-methyl-5-phosphomethylpyrimidine-forming), EC 4.1.99.17
   S-Adenosylmethionine + 5-Aminoimidazole ribonucleotide <-> Formate + L-Methionine + H+, proton + 5'-Deoxyadenosine + 4-Amino-2-methyl-5-(phosphooxymethyl)pyrimidine + CO  (chloroplast)
   Genes: HHK36_010786 or lcl_JABCRI010000007.1_prot_KAF8402698.1_250
Subsystem: MetaCyc:4-amino-2-methyl-5-diphosphomethylpyrimidine biosynthesis I

1. ATP:D-mannose 6-phosphotransferase, EC 2.7.1.1
   Adenosine 5-triphosphate + D-Mannose -> Adenosine 5-diphosphate + H+, proton + D-Mannose 6-phosphate  (chloroplast)
   Genes: HHK36_008644
2. D-mannose-6-phosphate aldose-ketose-isomerase, EC 5.3.1.8
   2 H+, proton + D-Mannose 6-phosphate -> D-Fructose 6-phosphate  (chloroplast)
   Genes: Potri.004G099100 or Potri.017G115500
   Note: Evidence and GPR from Uniprot or BRENDA
Subsystem: MetaCyc:mannitol degradation II

1. L-glutamate:NAD+ oxidoreductase (deaminating), EC 1.4.1.14, 1.4.1.2, 1.4.1.3
   H2O, water + NAD+ + Glutamate <-> NADH + Ammonia + alpha-Ketoglutarate, 2-Oxoglutarate + H+, proton  (chloroplast)
   Genes: lcl_JABCRI010000021.1_prot_KAF8380054.1_187
   Note: Imported from aragem model, gpr from Uniprot
Subsystem: MetaCyc:L-glutamate degradation I

1. S-adenosyl-L-methionine:6-geranylgeranyl-2-methylbenzene-1,4-diol C3-methyltransferase, EC 2.1.1.295
   S-Adenosylmethionine + 6-Geranylgeranyl-2-methylbenzene-1,4-diol <-> Adenosylhomocysteine + H+, proton + 6-Geranylgeranyl-2,3-dimethylbenzene-1,4-diol  (chloroplast)
   Genes: HHK36_012714
Subsystem: MetaCyc:vitamin E biosynthesis (tocotrienols)

1. ent-copalyl-diphosphate lyase, EC 5.5.1.13
   3 H+, proton + Geranylgeranyl_diphosphate -> ent-Copalyl diphosphate  (chloroplast)
   Genes: HHK36_022806
   Note: Imported from aragem model, gpr from Uniprot
Subsystem: Diterpenoid biosynthesis

1. ent-copalyl-diphosphate lyase, EC 5.5.1.13
   3 H+, proton + Geranylgeranyl_diphosphate -> ent-Copalyl diphosphate  (chloroplast)
   Genes: HHK36_022806
   Note: Imported from aragem model, gpr from Uniprot
Subsystem: MetaCyc:ent-kaurene biosynthesis I

1. agmatine amidinohydrolase, EC 3.5.3.11
   H2O, water + Agmatine -> Urea + Putrescine  (chloroplast)
   Genes: lcl_JABCRI010000008.1_prot_KAF8401974.1_792
   Note: Imported from aragem model, gpr from Uniprot
Subsystem: MetaCyc:putrescine biosynthesis I

1. S-adenosyl-L-methionine:24-methylenelophenol C-methyltransferase, EC 2.1.1.143
   S-Adenosylmethionine + 24-Methylenelophenol -> Adenosylhomocysteine + H+, proton + 24-Ethylidenelophenol  (chloroplast)
   Genes: lcl_JABCRI010000005.1_prot_KAF8406669.1_1044 or lcl_JABCRI010000006.1_prot_KAF8405469.1_1466
   Note: Evidence and GPR from Uniprot or BRENDA
Subsystem: MetaCyc:phytosterol biosynthesis (plants)

1. acetyl-CoA:acetyl-CoA C-acetyltransferase, EC 2.3.1.16, 2.3.1.9
   2 [FA0705] CoA 2:0 [Acetyl coenzyme A] + 4 H+, proton <-> CoA + Acetoacetyl-CoA  (chloroplast)
   Genes: lcl_JABCRI010000017.1_prot_KAF8391683.1_876
   Note: Evidence and GPR from Uniprot or BRENDA
Subsystem: Benzoate degradation

1. acetyl-CoA:acetyl-CoA C-acetyltransferase, EC 2.3.1.16, 2.3.1.9
   2 [FA0705] CoA 2:0 [Acetyl coenzyme A] + 4 H+, proton <-> CoA + Acetoacetyl-CoA  (chloroplast)
   Genes: lcl_JABCRI010000017.1_prot_KAF8391683.1_876
   Note: Evidence and GPR from Uniprot or BRENDA
2. acetyl-CoA:acetoacetyl-CoA C-acetyltransferase (thioester-hydrolysing, carboxymethyl-forming), EC 2.3.3.10
   H2O, water + [FA0705] CoA 2:0 [Acetyl coenzyme A] + Acetoacetyl-CoA -> CoA + (S)-3-Hydroxy-3-methylglutaryl-CoA  (chloroplast)
   Genes: Potri.003G120300 or Potri.001G111700 or Potri.003G120400
   Note: Evidence and GPR from Uniprot or BRENDA
Subsystem: MetaCyc:mevalonate pathway I (eukaryotes and bacteria)

1. L-ornithine:2-oxo-acid aminotransferase, EC 2.6.1.13
   alpha-Ketoglutarate, 2-Oxoglutarate + L-Ornithine + H+, proton <-> Glutamate + L-glutamic  (chloroplast)
   Note: Evidence and GPR from Uniprot or BRENDA
Subsystem: MetaCyc:L-ornithine biosynthesis II

1. (R)-pantoate:NADP+ 2-oxidoreductase, EC 1.1.1.169
   NADPH + H+, proton + 2-Dehydropantoate -> NADP+ + (R)-Pantoate  (chloroplast)
   Genes: lcl_JABCRI010000006.1_prot_KAF8404349.1_346 or lcl_JABCRI010000007.1_prot_KAF8402475.1_27
   Note: Evidence and GPR from Uniprot or BRENDA
2. (R)-pantoate:beta-alanine ligase (AMP-forming), EC 6.3.2.1
   Adenosine 5-triphosphate + beta-Alanine + (R)-Pantoate -> Diphosphate, Pyrophosphate + Adenosine 5-monophosphate + H+, proton + Pantothenate  (chloroplast)
   Genes: Potri.002G240800
   Note: Evidence and GPR from Uniprot or BRENDA
Subsystem: MetaCyc:phosphopantothenate biosynthesis I

1. L-dopachrome delta7-delta2-isomerase, EC 5.3.3.12
   L-Dopachrome -> 5,6-Dihydroxyindole-2-carboxylate  (chloroplast)
   Genes: lcl_JABCRI010000011.1_prot_KAF8397189.1_112 or lcl_JABCRI010000011.1_prot_KAF8397192.1_115
   Note: Evidence and GPR from Uniprot or BRENDA
Subsystem: MetaCyc:eumelanin biosynthesis

1. 4-hydroxyphenylethanol:NAD+ oxidoreductase, EC 1.1.1.90
   NADH + H+, proton + 4-Hydroxyphenylacetaldehyde -> NAD+ + 4-Hydroxyphenylethanol  (chloroplast)
   Genes: lcl_JABCRI010000002.1_prot_KAF8412007.1_2178 or lcl_JABCRI010000004.1_prot_KAF8408385.1_1598 or lcl_JABCRI010000023.1_prot_KAF8378141.1_157
   Note: Evidence and GPR from Uniprot or BRENDA
Subsystem: MetaCyc:salidroside biosynthesis

1. 3,6-dichloro-cis-1,2-dihydroxycyclohexa-3,5-diene:NAD+ oxidoreductase, EC 1.3.1.119
   NAD+ + 3,6-Dichloro-cis-1,2-dihydroxycyclohexa-3,5-diene -> NADH + H+, proton + 3,6-Dichlorocatechol  (chloroplast)
   Genes: lcl_JABCRI010000005.1_prot_KAF8406547.1_922 or lcl_JABCRI010000006.1_prot_KAF8405355.1_1352
   Note: Evidence and GPR from Uniprot or BRENDA
2. 2,4-dichlorophenol,NADPH:oxygen oxidoreductase(6-hydroxylating), EC 1.14.13.20
   NADPH + O2, oxygen + H+, proton + 2,4-Dichlorophenol -> H2O, water + NADP+ + 3,5-Dichlorocatechol  (chloroplast)
   Genes: Potri.008G178400
   Note: Evidence and GPR from Uniprot or BRENDA
Subsystem: Degradation of aromatic compounds

1. L-serine hydro-lyase (adding homocysteine; L-cystathionine-forming), EC 4.2.1.22
   Serine + Homocysteine <-> H2O, water + Cystathionine  (chloroplast)
   Genes: lcl_JABCRI010000007.1_prot_KAF8403183.1_735 or lcl_JABCRI010000014.1_prot_KAF8393791.1_81
   Note: Evidence and GPR from Uniprot or BRENDA
Subsystem: MetaCyc:homocysteine and cysteine interconversion

1. 2-phosphinomethylmalate hydro-lyase [3-phosphinomethylmalate-forming];, EC 4.2.1.166
   2-Phosphinomethylmalate -> 3-Phosphinomethylmalate  (chloroplast)
   Genes: lcl_JABCRI010000002.1_prot_KAF8410724.1_895 or lcl_JABCRI010000002.1_prot_KAF8410725.1_896 or lcl_JABCRI010000003.1_prot_KAF8409565.1_1021 or lcl_JABCRI010000006.1_prot_KAF8405461.1_1458
   Note: Evidence and GPR from Uniprot or BRENDA
2. 5-phospho-alpha-D-ribose 1,2-cyclic phosphate 2-phosphohydrolase (alpha-D-ribose 1,5-bisphosphate-forming), EC 3.1.4.55
   H2O, water + alpha-D-Ribose 1,2-cyclic phosphate 5-phosphate -> D-Ribose 1,5-bisphosphate  (chloroplast)
   Genes: Potri.003G040200 or Potri.011G081600 or Potri.003G036800
   Note: Evidence and GPR from Uniprot or BRENDA
Subsystem: Phosphonate and phosphinate metabolism

1. 4-hydroxyphenylpyruvate:oxygen oxidoreductase (hydroxylating,decarboxylating); 1.13.11.27
   O2, oxygen + 3-(4-Hydroxyphenyl)pyruvate -> CO2, carbon dioxide + Homogentisate  (chloroplast)
   Genes: AT1G06570
Subsystem: MetaCyc:plastoquinol-9 biosynthesis I

1. (2E,6E)-farnesol:NAD+ 1-oxidoreductase, EC 1.1.1.354
   NAD+ + (2E,6E)-Farnesol -> NADH + H+, proton + 2-trans,6-trans-Farnesal  (chloroplast)
   Genes: GRMZM5G836994_T01.CDS
   Note: Evidence and GPR from Uniprot or BRENDA
Subsystem: Sesquiterpenoid and triterpenoid biosynthesis